Cardiolipin Biosynthesis CL(i-15:0/i-19:0/a-21:0/a-25:0) (PW554406)

Organism: Mus musculus
Category: Metabolic
Propagated by homology from PW496236

Summary:
Cardiolipin (CL) is an important component of the inner mitochondrial membrane where it constitutes about 20% of the total lipid composition. It is essential for the optimal function of numerous enzymes that are involved in mitochondrial energy metabolism (Wikipedia). Cardiolipin biosynthesis occurs mainly in the mitochondria, but there also exists an alternative synthesis route for CDP-diacylglycerol that takes place in the endoplasmic reticulum. This second route may supplement this pathway. All membrane-localized enzymes are coloured dark green in the image. First, dihydroxyacetone phosphate (or glycerone phosphate) from glycolysis is used by the cytosolic enzyme glycerol-3-phosphate dehydrogenase [NAD(+)] to synthesize sn-glycerol 3-phosphate. Second, the mitochondrial outer membrane enzyme glycerol-3-phosphate acyltransferase esterifies an acyl-group to the sn-1 position of sn-glycerol 3-phosphate to form 1-acyl-sn-glycerol 3-phosphate (lysophosphatidic acid or LPA). Third, the enzyme 1-acyl-sn-glycerol-3-phosphate acyltransferase converts LPA into phosphatidic acid (PA or 1,2-diacyl-sn-glycerol 3-phosphate) by esterifying an acyl-group to the sn-2 position of the glycerol backbone. PA is then transferred to the inner mitochondrial membrane to continue cardiolipin synthesis. Fourth, magnesium-dependent phosphatidate cytidylyltransferase catalyzes the conversion of PA into CDP-diacylglycerol. Fifth, CDP-diacylglycerol--glycerol-3-phosphate 3-phosphatidyltransferase synthesizes phosphatidylglycerophosphate (PGP). Sixth, phosphatidylglycerophosphatase and protein-tyrosine phosphatase dephosphorylates PGP to form phosphatidylglycerol (PG). Last, cardiolipin synthase catalyzes the synthesis of cardiolipin by transferring a phosphatidyl group from a second CDP-diacylglycerol to PG. It requires a divalent metal cation cofactor.

Reactions among these elements:
1. Dihydroxyacetone phosphate + NADH => Glycerol 3-phosphate + NAD; catalysed by Glycerol-3-phosphate dehydrogenase [NAD(+)], cytoplasmic (Gpd1)
2. Isopentadecanoyl-CoA + Glycerol 3-phosphate => Coenzyme A + LysoPA(i-15:0/0:0); catalysed by Glycerol-3-phosphate acyltransferase

Proteins:
Glycerol-3-phosphate dehydrogenase [NAD(+)], cytoplasmic (Gpd1, P13707); Glycerol-3-phosphate dehydrogenase [NAD(+)], cytoplasmic (Gpd1, Q5DTS5); 1-Acyl-sn-glycerol-3-phosphate acyltransferase epsilon (Agpat5, Q9D1E8); 1-acyl-sn-glycerol-3-phosphate acyltransferase epsilon (Agpat5, Q8CGN6); Phosphatidate cytidylyltransferase 2 (Cds2, Q99L43); Phosphatidate cytidylyltransferase 2 (Cds2, Q6NSU1); CDP-diacylglycerol--glycerol-3-phosphate 3-phosphatidyltransferase, mitochondrial (Pgs1, Q8BHF7); CDP-diacylglycerol--glycerol-3-phosphate 3-phosphatidyltransferase, mitochondrial (Pgs1, Q8R4R7); Phosphatidylglycerophosphatase and protein-tyrosine phosphatase 1 (Ptpmt1, Q66GT5); Phosphatidylglycerophosphatase and protein-tyrosine phosphatase 1 (Ptpmt1, Q9D622); Glycerol-3-phosphate acyltransferase; Cardiolipin synthase

Genes in the diagram:
Gpam, Crls1

Metabolites:
CDP-DG(a-21:0/a-25:0); CDP-DG(i-15:0/i-19:0); Coenzyme A; Cytidine monophosphate; Cytidine triphosphate; Dihydroxyacetone phosphate; Glycerol 3-phosphate; Hydrogen Ion; Isononadecanoyl-CoA; Isopentadecanoyl-CoA; LysoPA(i-15:0/0:0); NAD; NADH; PG(16:0/16:0); Phosphate; Pyrophosphate; Water